D-arabinose degradation I in an organism or community that the file does not name
Subsystem of GCA_000297775.1 (dienerlab/2026_strain_course), a genome-scale metabolic model of an organism or community that the file does not name. It holds 3 reactions and 3 genes.

1. glycolaldehyde:NAD+ oxidoreductase (rxn00979_c0), EC 1.2.1.21
   H2O + NAD + Glycolaldehyde <=> 2 H+ + NADH + Glycolate  (cytosol)
   Genes: JH815515_1_68 or JH815516_1_188

2. L-Fuculose-1-phosphate lactaldehyde-lyase (rxn01620_c0), EC 4.1.2.17
   L-Fuculose1-phosphate <=> Glycerone-phosphate + L-Lactaldehyde  (cytosol)
   Genes: JH815514_1_51

3. (S)-lactaldehyde:NAD+ oxidoreductase (rxn01053_c0), EC 1.2.1.21
   H2O + NAD + L-Lactaldehyde => 2 H+ + NADH + L-Lactate  (cytosol)
   Genes: JH815515_1_68 or JH815516_1_188

Genes: JH815515_1_68, JH815516_1_188, JH815514_1_51